Cardiolipin Biosynthesis CL(a-13:0/i-18:0/20:0/a-21:0) (SMP0460403)

Organism: Homo sapiens
Category: Metabolite Pathway / Metabolic

Description:
Cardiolipin (CL) is an important component of the inner mitochondrial membrane where it constitutes about 20% of the total lipid composition. It is essential for the optimal function of numerous enzymes that are involved in mitochondrial energy metabolism (Wikipedia). Cardiolipin biosynthesis occurs mainly in the mitochondria, but there also exists an alternative synthesis route for CDP-diacylglycerol that takes place in the endoplasmic reticulum. This second route may supplement this pathway. All membrane-localized enzymes are coloured dark green in the image. First, dihydroxyacetone phosphate (or glycerone phosphate) from glycolysis is used by the cytosolic enzyme glycerol-3-phosphate dehydrogenase [NAD(+)] to synthesize sn-glycerol 3-phosphate. Second, the mitochondrial outer membrane enzyme glycerol-3-phosphate acyltransferase esterifies an acyl-group to the sn-1 position of sn-glycerol 3-phosphate to form 1-acyl-sn-glycerol 3-phosphate (lysophosphatidic acid or LPA). Third, the enzyme 1-acyl-sn-glycerol-3-phosphate acyltransferase converts LPA into phosphatidic acid (PA or 1,2-diacyl-sn-glycerol 3-phosphate) by esterifying an acyl-group to the sn-2 position of the glycerol backbone. PA is then transferred to the inner mitochondrial membrane to continue cardiolipin synthesis. Fourth, magnesium-dependent phosphatidate cytidylyltransferase catalyzes the conversion of PA into CDP-diacylglycerol. Fifth, CDP-diacylglycerol--glycerol-3-phosphate 3-phosphatidyltransferase synthesizes phosphatidylglycerophosphate (PGP). Sixth, phosphatidylglycerophosphatase and protein-tyrosine phosphatase dephosphorylates PGP to form phosphatidylglycerol (PG). Last, cardiolipin synthase catalyzes the synthesis of cardiolipin by transferring a phosphatidyl group from a second CDP-diacylglycerol to PG. It requires a divalent metal cation cofactor.

Proteins:
Glycerol-3-phosphate dehydrogenase [NAD(+)], cytoplasmic (GPD1, P21695); 1-Acyl-sn-glycerol-3-phosphate acyltransferase epsilon (AGPAT5, Q9NUQ2); Phosphatidate cytidylyltransferase 2 (CDS2, O95674); CDP-diacylglycerol--glycerol-3-phosphate 3-phosphatidyltransferase, mitochondrial (PGS1, Q32NB8); Phosphatidylglycerophosphatase and protein-tyrosine phosphatase 1 (PTPMT1, Q8WUK0); Cardiolipin synthase (CRLS1, Q9UJA2); Glycerol-3-phosphate acyltransferase

Genes in the diagram:
GPAM

Metabolites:
Anteisotridecanoyl-CoA; CDP-DG(a-13:0/i-18:0); Coenzyme A; Cytidine monophosphate; Cytidine triphosphate; Dihydroxyacetone phosphate; Glycerol 3-phosphate; Hydrogen Ion; Isooctadecanoyl-CoA; LysoPA(a-13:0/0:0); NAD; NADH; PA(a-13:0/i-18:0); PG(16:0/16:0); PGP(a-13:0/i-18:0); Phosphate; Pyrophosphate; Water

Reactions among these elements:
1. Dihydroxyacetone phosphate + NADH => Glycerol 3-phosphate + NAD; enzyme: Glycerol-3-phosphate dehydrogenase [NAD(+)], cytoplasmic (GPD1)
2. Anteisotridecanoyl-CoA + Glycerol 3-phosphate => Coenzyme A + LysoPA(a-13:0/0:0); enzyme: Glycerol-3-phosphate acyltransferase (GPAM)
3. LysoPA(a-13:0/0:0) + Isooctadecanoyl-CoA => PA(a-13:0/i-18:0) + Coenzyme A; enzyme: 1-Acyl-sn-glycerol-3-phosphate acyltransferase epsilon (AGPAT5)
4. Cytidine triphosphate + PA(a-13:0/i-18:0) => Pyrophosphate + CDP-DG(a-13:0/i-18:0); enzyme: Phosphatidate cytidylyltransferase 2 (CDS2)
5. CDP-DG(a-13:0/i-18:0) + Glycerol 3-phosphate => PGP(a-13:0/i-18:0) + Cytidine monophosphate; enzyme: CDP-diacylglycerol--glycerol-3-phosphate 3-phosphatidyltransferase, mitochondrial (PGS1)

References:
PMID 16678169, PMID 21173190, PMID 22409430, PMID 18238778, PMID 24549054, PMID 7772607, PMID 14702039, PMID 17974005